Transport, Inner Membrane in an organism or community that the file does not name (part 2 of 2)
Subsystem of NT5001 (franciscozorrilla/melanie_screen_GEMs), a genome-scale metabolic model of an organism or community that the file does not name. It holds 207 reactions and 64 genes.
The model file names no subsystems; reactions are grouped by the subsystem or pathway that their identifiers have in BiGG, VMH, KEGG or MetaCyc, so a group may be only a fragment of its pathway.

reaction | equation | compartment | EC | gene rule | PMID
NMN permease (periplasm) | NMN [periplasm] → NMN [cytosol] | several | - | NZ_AP025240_1_3619 | -
Nitrate transport via ABC system (periplasm) | ATP [cytosol] + H2O [cytosol] + Nitrate [periplasm] → ADP [cytosol] + H+ [cytosol] + Nitrate [cytosol] + Phosphate [cytosol] | several | 3.6.3.26 | - | -
Nitrate transport in via proton symport (periplasm) | H+ [periplasm] + Nitrate [periplasm] → H+ [cytosol] + Nitrate [cytosol] | several | - | - | -
Orotate transport via proton symport (2 H) (periplasm) | 2 H+ [periplasm] + Orotate [periplasm] → 2 H+ [cytosol] + Orotate [cytosol] | several | - | NZ_AP025240_1_2106 | -
Phosphatidate transport via ABC system (n-C12:0, periplasm) | ATP [cytosol] + H2O [cytosol] + 1,2-didodecanoyl-sn-glycerol 3-phosphate [cytosol] → ADP [cytosol] + H+ [cytosol] + Phosphate [cytosol] + 1,2-didodecanoyl-sn-glycerol 3-phosphate [periplasm] | several | - | NZ_AP025240_1_1169 or NZ_AP025240_1_290 | -
Phosphatidate transport via ABC system (n-C14:0, periplasm) | ATP [cytosol] + H2O [cytosol] + 1,2-ditetradecanoyl-sn-glycerol 3-phosphate [cytosol] → ADP [cytosol] + H+ [cytosol] + Phosphate [cytosol] + 1,2-ditetradecanoyl-sn-glycerol 3-phosphate [periplasm] | several | - | NZ_AP025240_1_1169 or NZ_AP025240_1_290 | -
Phosphatidate transport via ABC system (n-C14:1, periplasm) | ATP [cytosol] + H2O [cytosol] + 1,2-ditetradec-7-enoyl-sn-glycerol 3-phosphate [cytosol] → ADP [cytosol] + H+ [cytosol] + Phosphate [cytosol] + 1,2-ditetradec-7-enoyl-sn-glycerol 3-phosphate [periplasm] | several | - | NZ_AP025240_1_1169 or NZ_AP025240_1_290 | -
Phosphatidate transport via ABC system (n-C16:0, periplasm) | ATP [cytosol] + H2O [cytosol] + 1,2-dihexadecanoyl-sn-glycerol 3-phosphate [cytosol] → ADP [cytosol] + H+ [cytosol] + Phosphate [cytosol] + 1,2-dihexadecanoyl-sn-glycerol 3-phosphate [periplasm] | several | - | NZ_AP025240_1_1169 or NZ_AP025240_1_290 | -
Phosphatidate transport via ABC system (n-C16:1, periplasm) | ATP [cytosol] + H2O [cytosol] + 1,2-dihexadec-9-enoyl-sn-glycerol 3-phosphate [cytosol] → ADP [cytosol] + H+ [cytosol] + Phosphate [cytosol] + 1,2-dihexadec-9-enoyl-sn-glycerol 3-phosphate [periplasm] | several | - | NZ_AP025240_1_1169 or NZ_AP025240_1_290 | -
Phosphatidate transport via ABC system (n-C18:0, periplasm) | ATP [cytosol] + H2O [cytosol] + 1,2-dioctadecanoyl-sn-glycerol 3-phosphate [cytosol] → ADP [cytosol] + H+ [cytosol] + Phosphate [cytosol] + 1,2-dioctadecanoyl-sn-glycerol 3-phosphate [periplasm] | several | - | NZ_AP025240_1_1169 or NZ_AP025240_1_290 | -
Phosphatidate transport via ABC system (n-C18:1, periplasm) | ATP [cytosol] + H2O [cytosol] + 1,2-dioctadec-11-enoyl-sn-glycerol 3-phosphate [cytosol] → ADP [cytosol] + H+ [cytosol] + Phosphate [cytosol] + 1,2-dioctadec-11-enoyl-sn-glycerol 3-phosphate [periplasm] | several | - | NZ_AP025240_1_1169 or NZ_AP025240_1_290 | -
Phenylacetic acid transport via sodium symport MSF | Sodium [periplasm] + Phenylacetic acid [periplasm] ⇌ Sodium [cytosol] + Phenylacetic acid [cytosol] | several | - | - | -
Phosphatidylethanolamine transport via ABC system (n-C12:0, periplasm) | ATP [cytosol] + H2O [cytosol] + Phosphatidylethanolamine (didodecanoyl, n-C12:0) [cytosol] → ADP [cytosol] + H+ [cytosol] + Phosphate [cytosol] + Phosphatidylethanolamine (didodecanoyl, n-C12:0) [periplasm] | several | - | NZ_AP025240_1_1169 or NZ_AP025240_1_290 | -
Phosphatidylethanolamine transport via ABC system (n-C14:0, periplasm) | ATP [cytosol] + H2O [cytosol] + Phosphatidylethanolamine (ditetradecanoyl, n-C14:0) [cytosol] → ADP [cytosol] + H+ [cytosol] + Phosphate [cytosol] + Phosphatidylethanolamine (ditetradecanoyl, n-C14:0) [periplasm] | several | - | NZ_AP025240_1_1169 or NZ_AP025240_1_290 | -
Phosphatidylethanolamine transport via ABC system (n-C14:1, periplasm) | ATP [cytosol] + H2O [cytosol] + Phosphatidylethanolamine (ditetradec-7-enoyl, n-C14:1) [cytosol] → ADP [cytosol] + H+ [cytosol] + Phosphate [cytosol] + Phosphatidylethanolamine (ditetradec-7-enoyl, n-C14:1) [periplasm] | several | - | NZ_AP025240_1_1169 or NZ_AP025240_1_290 | -
Phosphatidylethanolamine transport via ABC system (n-C16:0, periplasm) | ATP [cytosol] + H2O [cytosol] + Phosphatidylethanolamine (dihexadecanoyl, n-C16:0) [cytosol] → ADP [cytosol] + H+ [cytosol] + Phosphate [cytosol] + Phosphatidylethanolamine (dihexadecanoyl, n-C16:0) [periplasm] | several | - | NZ_AP025240_1_1169 or NZ_AP025240_1_290 | -
Phosphatidylethanolamine transport via ABC system (n-C16:1, periplasm) | ATP [cytosol] + H2O [cytosol] + Phosphatidylethanolamine (dihexadec-9enoyl, n-C16:1) [cytosol] → ADP [cytosol] + H+ [cytosol] + Phosphate [cytosol] + Phosphatidylethanolamine (dihexadec-9enoyl, n-C16:1) [periplasm] | several | - | NZ_AP025240_1_1169 or NZ_AP025240_1_290 | -
Phosphatidylethanolamine transport via ABC system (n-C18:0, periplasm) | ATP [cytosol] + H2O [cytosol] + Phosphatidylethanolamine (dioctadecanoyl, n-C18:0) [cytosol] → ADP [cytosol] + H+ [cytosol] + Phosphate [cytosol] + Phosphatidylethanolamine (dioctadecanoyl, n-C18:0) [periplasm] | several | - | NZ_AP025240_1_1169 or NZ_AP025240_1_290 | -
Phosphatidylethanolamine transport via ABC system (n-C18:1, periplasm) | ATP [cytosol] + H2O [cytosol] + Phosphatidylethanolamine (dioctadec-11-enoyl, n-C18:1) [cytosol] → ADP [cytosol] + H+ [cytosol] + Phosphate [cytosol] + Phosphatidylethanolamine (dioctadec-11-enoyl, n-C18:1) [periplasm] | several | - | NZ_AP025240_1_1169 or NZ_AP025240_1_290 | -
Phosphatidylglycerol transport via ABC system (n-C12:0, periplasm) | ATP [cytosol] + H2O [cytosol] + Phosphatidylglycerol (didodecanoyl, n-C12:0) [cytosol] → ADP [cytosol] + H+ [cytosol] + Phosphate [cytosol] + Phosphatidylglycerol (didodecanoyl, n-C12:0) [periplasm] | several | - | NZ_AP025240_1_1169 or NZ_AP025240_1_290 | -
Phosphatidylglycerol transport via ABC system (n-C14:0, periplasm) | ATP [cytosol] + H2O [cytosol] + Phosphatidylglycerol (ditetradecanoyl, n-C14:0) [cytosol] → ADP [cytosol] + H+ [cytosol] + Phosphate [cytosol] + Phosphatidylglycerol (ditetradecanoyl, n-C14:0) [periplasm] | several | - | NZ_AP025240_1_1169 or NZ_AP025240_1_290 | -
Phosphatidylglycerol transport via ABC system (n-C14:1, periplasm) | ATP [cytosol] + H2O [cytosol] + Phosphatidylglycerol (ditetradec-7-enoyl, n-C14:1) [cytosol] → ADP [cytosol] + H+ [cytosol] + Phosphate [cytosol] + Phosphatidylglycerol (ditetradec-7-enoyl, n-C14:1) [periplasm] | several | - | NZ_AP025240_1_1169 or NZ_AP025240_1_290 | -
Phosphatidylglycerol transport via ABC system (n-C16:0, periplasm) | ATP [cytosol] + H2O [cytosol] + Phosphatidylglycerol (dihexadecanoyl, n-C16:0) [cytosol] → ADP [cytosol] + H+ [cytosol] + Phosphate [cytosol] + Phosphatidylglycerol (dihexadecanoyl, n-C16:0) [periplasm] | several | - | NZ_AP025240_1_1169 or NZ_AP025240_1_290 | -
Phosphatidylglycerol transport via ABC system (n-C16:1, periplasm) | ATP [cytosol] + H2O [cytosol] + Phosphatidylglycerol (dihexadec-9-enoyl, n-C16:1) [cytosol] → ADP [cytosol] + H+ [cytosol] + Phosphate [cytosol] + Phosphatidylglycerol (dihexadec-9-enoyl, n-C16:1) [periplasm] | several | - | NZ_AP025240_1_1169 or NZ_AP025240_1_290 | -
Phosphatidylglycerol transport via ABC system (n-C18:0, periplasm) | ATP [cytosol] + H2O [cytosol] + Phosphatidylglycerol (dioctadecanoyl, n-C18:0) [cytosol] → ADP [cytosol] + H+ [cytosol] + Phosphate [cytosol] + Phosphatidylglycerol (dioctadecanoyl, n-C18:0) [periplasm] | several | - | NZ_AP025240_1_1169 or NZ_AP025240_1_290 | -
Phosphatidylglycerol transport via ABC system (n-C18:1, periplasm) | ATP [cytosol] + H2O [cytosol] + Phosphatidylglycerol (dioctadec-11-enoyl, n-C18:1) [cytosol] → ADP [cytosol] + H+ [cytosol] + Phosphate [cytosol] + Phosphatidylglycerol (dioctadec-11-enoyl, n-C18:1) [periplasm] | several | - | NZ_AP025240_1_1169 or NZ_AP025240_1_290 | -
Phosphatidylglycerophosphate transport via ABC system (n-C12:0, periplasm) | ATP [cytosol] + H2O [cytosol] + Phosphatidylglycerophosphate (didodecanoyl, n-C12:0) [cytosol] → ADP [cytosol] + H+ [cytosol] + Phosphate [cytosol] + Phosphatidylglycerophosphate (didodecanoyl, n-C12:0) [periplasm] | several | - | NZ_AP025240_1_1169 or NZ_AP025240_1_290 | -
Phosphatidylglycerophosphate transport via ABC system (n-C14:0, periplasm) | ATP [cytosol] + H2O [cytosol] + Phosphatidylglycerophosphate (ditetradecanoyl, n-C14:0) [cytosol] → ADP [cytosol] + H+ [cytosol] + Phosphate [cytosol] + Phosphatidylglycerophosphate (ditetradecanoyl, n-C14:0) [periplasm] | several | - | NZ_AP025240_1_1169 or NZ_AP025240_1_290 | -
Phosphatidylglycerophosphate transport via ABC system (n-C14:1, periplasm) | ATP [cytosol] + H2O [cytosol] + Phosphatidylglycerophosphate (ditetradec-7-enoyl, n-C14:1) [cytosol] → ADP [cytosol] + H+ [cytosol] + Phosphate [cytosol] + Phosphatidylglycerophosphate (ditetradec-7-enoyl, n-C14:1) [periplasm] | several | - | NZ_AP025240_1_1169 or NZ_AP025240_1_290 | -
Phosphatidylglycerophosphate transport via ABC system (n-C16:0, periplasm) | ATP [cytosol] + H2O [cytosol] + Phosphatidylglycerophosphate (dihexadecanoyl, n-C16:0) [cytosol] → ADP [cytosol] + H+ [cytosol] + Phosphate [cytosol] + Phosphatidylglycerophosphate (dihexadecanoyl, n-C16:0) [periplasm] | several | - | NZ_AP025240_1_1169 or NZ_AP025240_1_290 | -
Phosphatidylglycerophosphate transport via ABC system (n-C16:1, periplasm) | ATP [cytosol] + H2O [cytosol] + Phosphatidylglycerophosphate (dihexadec-9-enoyl, n-C16:1) [cytosol] → ADP [cytosol] + H+ [cytosol] + Phosphate [cytosol] + Phosphatidylglycerophosphate (dihexadec-9-enoyl, n-C16:1) [periplasm] | several | - | NZ_AP025240_1_1169 or NZ_AP025240_1_290 | -
Phosphatidylglycerophosphate transport via ABC system (n-C18:0, periplasm) | ATP [cytosol] + H2O [cytosol] + Phosphatidylglycerophosphate (dioctadecanoyl, n-C18:0) [cytosol] → ADP [cytosol] + H+ [cytosol] + Phosphate [cytosol] + Phosphatidylglycerophosphate (dioctadecanoyl, n-C18:0) [periplasm] | several | - | NZ_AP025240_1_1169 or NZ_AP025240_1_290 | -
Phosphatidylglycerophosphate transport via ABC system (n-C18:1, periplasm) | ATP [cytosol] + H2O [cytosol] + Phosphatidylglycerophosphate (dioctadec-11-enoyl, n-C18:1) [cytosol] → ADP [cytosol] + H+ [cytosol] + Phosphate [cytosol] + Phosphatidylglycerophosphate (dioctadec-11-enoyl, n-C18:1) [periplasm] | several | - | NZ_AP025240_1_1169 or NZ_AP025240_1_290 | -
Protoheme transport via ABC system (periplasm) | ATP [cytosol] + H2O [cytosol] + Protoheme [cytosol] → ADP [cytosol] + H+ [cytosol] + Phosphate [cytosol] + Protoheme [periplasm] | several | 3.6.3.41 | NZ_AP025240_1_1086 and NZ_AP025240_1_3263 and NZ_AP025240_1_3778 | -
Phosphate transport in via three Na+ symporter (periplasm) | 3 Sodium [periplasm] + Phosphate [periplasm] → 3 Sodium [cytosol] + Phosphate [cytosol] | several | - | NZ_AP025240_1_1557 | -
Inorganic diphosphatase (one proton translocation) (periplasm) | H2O [cytosol] + Diphosphate [cytosol] → 2 Phosphate [cytosol] + H+ [periplasm] | several | 3.6.1.1 | NZ_AP025240_1_2264 | -
Na+/Propionate symporter (periplasm) | Sodium [periplasm] + Propionate (n-C3:0) [periplasm] → Sodium [cytosol] + Propionate (n-C3:0) [cytosol] | several | - | - | -
Propanol transport in via proton symport (periplasm) | H+ [periplasm] + 1-Propanol [periplasm] → H+ [cytosol] + 1-Propanol [cytosol] | several | - | - | -
L-proline transport via ABC system (periplasm) | ATP [cytosol] + H2O [cytosol] + L-Proline [periplasm] → ADP [cytosol] + H+ [cytosol] + Phosphate [cytosol] + L-Proline [cytosol] | several | - | NZ_AP025240_1_3348 | -
L-Prolinylglycine (Pro-Gly) transport via ABC system (periplasm) | ATP [cytosol] + H2O [cytosol] + L-Prolinylglycine [periplasm] → ADP [cytosol] + H+ [cytosol] + Phosphate [cytosol] + L-Prolinylglycine [cytosol] | several | - | - | -
Putrescine transport via ABC system (periplasm) | ATP [cytosol] + H2O [cytosol] + Putrescine [periplasm] → ADP [cytosol] + H+ [cytosol] + Phosphate [cytosol] + Putrescine [cytosol] | several | 3.6.3.31 | NZ_AP025240_1_3521 or (NZ_AP025240_1_3521 and NZ_AP025240_1_3522) | -
Putrescine/ornithine antiporter (periplasm) | Ornithine [cytosol] + Putrescine [periplasm] ⇌ Putrescine [cytosol] + Ornithine [periplasm] | several | - | - | -
Arginine/ornithine antiporter (periplasm) | Ornithine [cytosol] + L-Arginine [periplasm] ⇌ L-Arginine [cytosol] + Ornithine [periplasm] | several | - | - | -
Arginine/agmatine antiport (periplasm) | Agmatine [cytosol] + L-Arginine [periplasm] ⇌ L-Arginine [cytosol] + Agmatine [periplasm] | several | - | - | -
L-arginine transport out via proton antiport (cytoplasm to periplasm) | L-Arginine [cytosol] + H+ [periplasm] → H+ [cytosol] + L-Arginine [periplasm] | several | - | - | -
L-arginine transport via ABC system (periplasm) | ATP [cytosol] + H2O [cytosol] + L-Arginine [periplasm] → ADP [cytosol] + L-Arginine [cytosol] + H+ [cytosol] + Phosphate [cytosol] | several | 3.6.3.21 | NZ_AP025240_1_2306 or NZ_AP025240_1_308 | -
Ornithine transport via ABC system (periplasm) | ATP [cytosol] + H2O [cytosol] + Ornithine [periplasm] → ADP [cytosol] + H+ [cytosol] + Ornithine [cytosol] + Phosphate [cytosol] | several | 3.6.3.21 | NZ_AP025240_1_2306 or NZ_AP025240_1_308 | -
D-ribose transport via ABC system (periplasm) | ATP [cytosol] + H2O [cytosol] + D-Ribose [periplasm] → ADP [cytosol] + H+ [cytosol] + Phosphate [cytosol] + D-Ribose [cytosol] | several | 3.6.3.17 | NZ_AP025240_1_2016 or NZ_AP025240_1_2788 or NZ_AP025240_1_3176 or NZ_AP025240_1_415 or NZ_AP025240_1_96 or (NZ_AP025240_1_1694 and NZ_AP025240_1_308) | -
L-rhamnose transport via proton symport (periplasm) | H+ [periplasm] + L-Rhamnose [periplasm] → H+ [cytosol] + L-Rhamnose [cytosol] | several | - | NZ_AP025240_1_802 | -
Salmochelin S4 transport via ABC system periplasm | ATP [cytosol] + H2O [cytosol] + Salmochelin-S4 [cytosol] → ADP [cytosol] + H+ [cytosol] + Phosphate [cytosol] + Salmochelin-S4 [periplasm] | several | - | - | -
Salmochelin SX facilitated transport periplasm | Salmochelin-SX [periplasm] ⇌ Salmochelin-SX [cytosol] | several | - | - | -
L-serine reversible transport via proton symport (periplasm) | H+ [periplasm] + L-Serine [periplasm] ⇌ H+ [cytosol] + L-Serine [cytosol] | several | - | - | -
L-serine via sodium symport (periplasm) | Sodium [periplasm] + L-Serine [periplasm] → Sodium [cytosol] + L-Serine [cytosol] | several | - | NZ_AP025240_1_2795 | -
Sulfite transport via ABC system (periplasm) | ATP [cytosol] + H2O [cytosol] + Sulfite [periplasm] → ADP [cytosol] + H+ [cytosol] + Phosphate [cytosol] + Sulfite [cytosol] | several | - | NZ_AP025240_1_2870 | -
Sulfoacetate transport via ABC system (periplasm) | ATP [cytosol] + H2O [cytosol] + Sulfoacetate [periplasm] → ADP [cytosol] + H+ [cytosol] + Phosphate [cytosol] + Sulfoacetate [cytosol] | several | - | NZ_AP025240_1_2016 or NZ_AP025240_1_308 | -
D-tartrate transport via proton symport (3 H) (periplasm) | 3 H+ [periplasm] + D-tartrate [periplasm] → 3 H+ [cytosol] + D-tartrate [cytosol] | several | - | NZ_AP025240_1_2792 | -
Taurine transport via ABC system (periplasm) | ATP [cytosol] + H2O [cytosol] + Taurine [periplasm] → ADP [cytosol] + H+ [cytosol] + Phosphate [cytosol] + Taurine [cytosol] | several | 3.6.3.36 | - | -
Thymidine transport in via proton symport (periplasm) | H+ [periplasm] + Thymidine [periplasm] ⇌ H+ [cytosol] + Thymidine [cytosol] | several | - | NZ_AP025240_1_3597 | -
UHBZ1t LPAREN pp RPAREN | H+ [periplasm] + 4-Hydroxybenzoate [periplasm] ⇌ 4-Hydroxybenzoate [cytosol] + H+ [cytosol] | several | - | - | -
Urea transport via facilitate diffusion (periplasm) | Urea [periplasm] ⇌ Urea [cytosol] | several | - | NZ_AP025240_1_1013 | -
Uridine transport in via proton symport (periplasm) | H+ [periplasm] + Uridine [periplasm] ⇌ H+ [cytosol] + Uridine [cytosol] | several | - | NZ_AP025240_1_3597 | -
L-valine transport via ABC system (periplasm) | ATP [cytosol] + H2O [cytosol] + L-Valine [periplasm] → ADP [cytosol] + H+ [cytosol] + Phosphate [cytosol] + L-Valine [cytosol] | several | - | NZ_AP025240_1_2503 or NZ_AP025240_1_308 or NZ_AP025240_1_3176 or (NZ_AP025240_1_2503 and NZ_AP025240_1_308) | -
Xanthine transport in via proton symport (periplasm) | H+ [periplasm] + Xanthine [periplasm] → H+ [cytosol] + Xanthine [cytosol] | several | - | NZ_AP025240_1_2523 | -
Xanthine reversible transport (periplasm) | Xanthine [periplasm] ⇌ Xanthine [cytosol] | several | - | - | -
Xanthosine transport via proton symport (periplasm) | H+ [periplasm] + Xanthosine [periplasm] ⇌ H+ [cytosol] + Xanthosine [cytosol] | several | - | NZ_AP025240_1_3597 | -
D-xylose transport in via proton symport (periplasm) | H+ [periplasm] + D-Xylose [periplasm] → H+ [cytosol] + D-Xylose [cytosol] | several | - | NZ_AP025240_1_4027 | -
Zinc transport out via antiport (periplasm) | Zinc [cytosol] + H+ [periplasm] + Potassium [periplasm] → H+ [cytosol] + Potassium [cytosol] + Zinc [periplasm] | several | - | NZ_AP025240_1_237 or (NZ_AP025240_1_1187 and NZ_AP025240_1_237) or (NZ_AP025240_1_2019 and NZ_AP025240_1_2020 and NZ_AP025240_1_259) or (NZ_AP025240_1_1187 and NZ_AP025240_1_2019 and NZ_AP025240_1_2020 and NZ_AP025240_1_259) | -
L-arabinose transport via ABC system (periplasm) | ATP [cytosol] + H2O [cytosol] + L-Arabinose [periplasm] → ADP [cytosol] + L-Arabinose [cytosol] + H+ [cytosol] + Phosphate [cytosol] | several | 3.6.3.17 | - | -
L-arabinose transport via proton symport (periplasm) | L-Arabinose [periplasm] + H+ [periplasm] ⇌ L-Arabinose [cytosol] + H+ [cytosol] | several | - | - | -
L-arabinose transport via proton antiport (periplasm) | L-Arabinose [cytosol] + H+ [periplasm] → H+ [cytosol] + L-Arabinose [periplasm] | several | - | NZ_AP025240_1_1476 or NZ_AP025240_1_2494 | -
D-carnitine transport via ABC system (periplasm) | ATP [cytosol] + H2O [cytosol] + D-Carnitine [periplasm] → ADP [cytosol] + D-Carnitine [cytosol] + H+ [cytosol] + Phosphate [cytosol] | several | - | NZ_AP025240_1_3348 | -
D-carnitine outward transport (H+ antiport) | D-Carnitine [periplasm] + H+ [periplasm] ⇌ D-Carnitine [cytosol] + H+ [cytosol] | several | - | - | -
L-carnitine/D-carnitine antiporter (periplasm) | D-Carnitine [cytosol] + L-Carnitine [periplasm] → L-Carnitine [cytosol] + D-Carnitine [periplasm] | several | - | - | -
Chromate transport via ABC system (periplasm) | ATP [cytosol] + H2O [cytosol] + Chromate [periplasm] → ADP [cytosol] + H+ [cytosol] + Phosphate [cytosol] + Chromate [cytosol] | several | - | NZ_AP025240_1_2870 | -
Chromate transport out via proton antiport (cytoplasm to periplasm) | H+ [periplasm] + Chromate [cytosol] → H+ [cytosol] + Chromate [periplasm] | several | - | NZ_AP025240_1_94 | -
L-cysteine export via ABC system (cytoplasm to periplasm) | ATP [cytosol] + L-Cysteine [cytosol] + H2O [cytosol] → ADP [cytosol] + H+ [cytosol] + Phosphate [cytosol] + L-Cysteine [periplasm] | several | 3.6.3.21 | NZ_AP025240_1_1648 or NZ_AP025240_1_4103 | -
L-cysteine uptake via ABC system (periplasm) | ATP [cytosol] + H2O [cytosol] + L-Cysteine [periplasm] → ADP [cytosol] + L-Cysteine [cytosol] + H+ [cytosol] + Phosphate [cytosol] | several | 3.6.3.21 | - | -
L-cysteine export via facilitated transport | L-Cysteine [cytosol] → L-Cysteine [periplasm] | several | - | NZ_AP025240_1_3350 | -
D-arabinose transport via ABC system (periplasm) | ATP [cytosol] + H2O [cytosol] + D Arabinose [periplasm] → ADP [cytosol] + H+ [cytosol] + Phosphate [cytosol] + D Arabinose [cytosol] | several | - | - | -
D-arabinose transport via proton antiport (periplasm) | H+ [periplasm] + D Arabinose [cytosol] → H+ [cytosol] + D Arabinose [periplasm] | several | - | NZ_AP025240_1_1476 or NZ_AP025240_1_2494 or NZ_AP025240_1_952 | -
D-arabinose transport via proton symport (periplasm) | H+ [periplasm] + D Arabinose [periplasm] → H+ [cytosol] + D Arabinose [cytosol] | several | - | - | -
Iron (II) transport via ABC system (GTP) (periplasm) | GTP [cytosol] + H2O [cytosol] + Fe2+ [periplasm] → Fe2+ [cytosol] + GDP [cytosol] + H+ [cytosol] + Phosphate [cytosol] | several | - | NZ_AP025240_1_402 | -
Iron(II) transport out via antiport (periplasm) | Fe2+ [cytosol] + H+ [periplasm] + Potassium [periplasm] → H+ [cytosol] + Potassium [cytosol] + Fe2+ [periplasm] | several | - | NZ_AP025240_1_237 or (NZ_AP025240_1_1187 and NZ_AP025240_1_237) or (NZ_AP025240_1_2019 and NZ_AP025240_1_2020 and NZ_AP025240_1_259) or (NZ_AP025240_1_1187 and NZ_AP025240_1_2019 and NZ_AP025240_1_2020 and NZ_AP025240_1_259) | -
Glutathione export via ABC system (cytoplasm to periplasm) | ATP [cytosol] + Reduced glutathione [cytosol] + H2O [cytosol] → ADP [cytosol] + H+ [cytosol] + Phosphate [cytosol] + Reduced glutathione [periplasm] | several | - | NZ_AP025240_1_1648 or NZ_AP025240_1_4103 | -
Reduced glutathione via ABC system (periplasm) | ATP [cytosol] + H2O [cytosol] + Reduced glutathione [periplasm] → ADP [cytosol] + Reduced glutathione [cytosol] + H+ [cytosol] + Phosphate [cytosol] | several | - | - | -
Indole transport via proton symport, irreversible (periplasm) | H+ [cytosol] + Indole [cytosol] → H+ [periplasm] + Indole [periplasm] | several | - | NZ_AP025240_1_243 or NZ_AP025240_1_3499 or NZ_AP025240_1_3712 or (NZ_AP025240_1_243 and NZ_AP025240_1_2802) or (NZ_AP025240_1_243 and NZ_AP025240_1_3713) or (NZ_AP025240_1_243 and NZ_AP025240_1_2802 and NZ_AP025240_1_318) or (NZ_AP025240_1_243 and NZ_AP025240_1_2802 and NZ_AP025240_1_3713) | -
Indole transport via proton symport, reversible (periplasm) | H+ [periplasm] + Indole [periplasm] ⇌ H+ [cytosol] + Indole [cytosol] | several | - | - | -
Melibiose transport in via symport (periplasm) | H+ [periplasm] + Melibiose [periplasm] → H+ [cytosol] + Melibiose [cytosol] | several | - | - | -
Melibiose transport in via antiport (periplasm) | Melibiose [cytosol] + H+ [periplasm] → H+ [cytosol] + Melibiose [periplasm] | several | - | NZ_AP025240_1_1476 or NZ_AP025240_1_2494 | -
Spermidine transport via ABC system (periplasm) | ATP [cytosol] + H2O [cytosol] + Spermidine [periplasm] → ADP [cytosol] + H+ [cytosol] + Phosphate [cytosol] + Spermidine [cytosol] | several | 3.6.3.31 | NZ_AP025240_1_3521 or (NZ_AP025240_1_3521 and NZ_AP025240_1_3522) | -
Spermidine transport out via proton antiport (periplasm) | Spermidine [cytosol] + H+ [periplasm] → H+ [cytosol] + Spermidine [periplasm] | several | - | - | -
L-threonine transport via ABC system (periplasm) | ATP [cytosol] + H2O [cytosol] + L-Threonine [periplasm] → ADP [cytosol] + H+ [cytosol] + Phosphate [cytosol] + L-Threonine [cytosol] | several | - | NZ_AP025240_1_2503 or NZ_AP025240_1_308 or (NZ_AP025240_1_2503 and NZ_AP025240_1_308) | -
L-threonine efflux transport via proton antiport (periplasm) | L-Threonine [cytosol] + H+ [periplasm] → H+ [cytosol] + L-Threonine [periplasm] | several | - | - | -
L-threonine reversible transport via proton symport (periplasm) | H+ [periplasm] + L-Threonine [periplasm] ⇌ H+ [cytosol] + L-Threonine [cytosol] | several | - | - | -
L-threonine  via sodium symport (periplasm) | Sodium [periplasm] + L-Threonine [periplasm] → Sodium [cytosol] + L-Threonine [cytosol] | several | - | NZ_AP025240_1_2795 | -